AGORA2 Escherichia coli KTE133: genome-scale metabolic model of Escherichia coli KTE133 (version 2.01)
AGORA2 reconstructs the metabolism of human-associated microbes: drafts from KBase/ModelSEED refined with the DEMETER pipeline (Heinken et al. 2023, PMID 36658342).

The model has 3587 reactions, 3115 metabolites and 1456 genes. Metabolites by compartment: cytosol 2003, extracellular space 556, periplasm 556.

Subsystems (reactions, genes):
- Transport, periplasmatic: 1142, 0
- Exchange/demand reaction: 576, 113
- Glycerophospholipid metabolism: 205, 80
- Drug metabolism: 185, 4
- Fatty acid synthesis: 133, 14
- Nucleotide interconversion: 86, 77
- Arginine and proline metabolism: 45, 72
- Reactions with no subsystem: 41, 19
- Cell wall biosynthesis: 39, 38
- Glycolysis/gluconeogenesis: 38, 74
- Xenobiotics metabolism: 35, 42
- Pyruvate metabolism: 34, 82
- Valine, leucine, and isoleucine metabolism: 32, 42
- Lipopolysaccharide biosynthesis: 31, 34
- Pentose and glucuronate interconversions: 30, 56
- Pentose phosphate pathway: 30, 44
- Methionine and cysteine metabolism: 30, 42
- Folate metabolism: 29, 32
- Fructose and mannose metabolism: 29, 62
- Ubiquinone and other terpenoid-quinone biosynthesis: 28, 17
- Citric acid cycle: 26, 46
- Starch and sucrose metabolism: 26, 28
- Glycine, serine, alanine, and threonine metabolism: 24, 43
- Flavonoid, isoflavonoid, and polyphenol metabolism: 23, 22
- Pyrimidine synthesis: 23, 21
- Fatty acid oxidation: 22, 24
- Lysine metabolism: 21, 25
- Vitamin B12 metabolism: 21, 15
- Glyoxylate and dicarboxylate metabolism: 20, 47
- Aminosugar metabolism: 20, 35
- NAD metabolism: 20, 30
- Terpenoid backbone biosynthesis: 20, 18
- Phenylalanine metabolism: 20, 27
- Biotin metabolism: 19, 12
- Tryptophan metabolism: 18, 29
- Peptide metabolism: 18, 10
- Propanoate metabolism: 17, 37
- Purine catabolism: 17, 28
- Pyrimidine catabolism: 16, 22
- Miscellaneous: 16, 29
- Vitamin B2 metabolism: 16, 24
- Histidine metabolism: 16, 19
- Vitamin B6 metabolism: 15, 22
- Sulfur metabolism: 15, 23
- Thiamine metabolism: 15, 23
- Galactose metabolism: 15, 22
- CoA synthesis: 13, 11
- Purine synthesis: 13, 15
- Sphingolipid metabolism: 13, 7
- Inositol phosphate metabolism: 13, 11
- Glutathione metabolism: 12, 23
- Glutamate metabolism: 12, 19
- Alanine and aspartate metabolism: 12, 18
- Butanoate metabolism: 11, 12
- Tyrosine metabolism: 9, 21
- Heme synthesis: 9, 12
- Ascorbate and aldarate metabolism: 8, 13
- Beta-alanine metabolism: 8, 19
- Urea cycle: 8, 18
- Nucleotide sugar metabolism: 7, 22
- N-glycan degradation: 7, 6
- Bile acid metabolism: 6, 2
- Others: 6, 8
- Methane metabolism: 5, 6
- Plant polysaccharide degradation: 5, 4
- Cholesterol metabolism: 5, 5
- O-glycan degradation: 5, 2
- Unassigned: 5, 10
- Aminobenzoate degradation: 4, 7
- Nucleotide salvage pathway: 4, 6
- Phenylpropanoid biosynthesis: 4, 2
- Squalene and cholesterol synthesis: 4, 8
- Primary amine metabolism: 4, 7
- Geraniol degradation: 4, 9
- Nitrogen metabolism: 4, 4
- Vitamin A metabolism: 4, 13
- Zeatin biosynthesis: 3, 4
- Fluorobenzoate degradation: 3, 1
- Benzoate degradation: 3, 2
- Steroid metabolism: 3, 5
- Tetrahydrobiopterin metabolism: 3, 2
- Fatty acid biosynthesis: 3, 2
- Taurine and hypotaurine metabolism: 3, 7
- Selenoamino acid metabolism: 3, 6
- ROS detoxification: 3, 8
- Toluene degradation: 2, 3
- Atrazine degradation: 2, 2
- Oxidative phosphorylation: 2, 3
- Biosynthesis of siderophore group nonribosomal peptides: 2, 4
- Diterpenoid biosynthesis: 2, 1
- tRNA Charging: 2, 3
- Bile acid synthesis: 2, 12
- Histone phosphorylation: 2, 5
- Limonene and pinene degradation: 2, 3
- Naphthalene degradation: 2, 4
- CoA catabolism: 2, 3
- Isoquinoline alkaloid biosynthesis: 2, 2
- Carbon fixation pathways in prokaryotes: 1, 5
- Glycine, serine and threonine metabolism: 1, 1
- Ether lipid metabolism: 1, 1
- Transport, extracellular: 1, 0
- C5-branched dibasic acid metabolism: 1, 2
- Nicotine degradation: 1, 1
- Heparan sulfate degradation: 1, 1
- Inorganic ion metabolism: 1, 1
- Glycosphingolipid metabolism: 1, 1
- Arachidonic acid metabolism: 1, 2
- D-Arginine and D-ornithine metabolism: 1, 2
- Cyanoamino acid metabolism: 1, 2
- Lipoate metabolism: 1, 2
- Phosphatidylinositol phosphate metabolism: 1, 1
- Carbon fixation in photosynthetic organisms: 1, 1